One subsystem of 1403336.3 (emmamglass/PATHGENN), a genome-scale metabolic model of Porphyromonas gingivalis AJW4: 12 reactions and 15 genes.
The model file names no subsystems; reactions are grouped by the subsystem or pathway that their identifiers have in BiGG, VMH, KEGG or MetaCyc, so a group may be only a fragment of its pathway.
Gene identifiers with a prefix, such as pgn:PGN_1130, appear to be sequence matches in KEGG and can belong to other species.

reaction | equation | compartment | EC | gene rule | PMID
UDP-N-acetylmuramate:NADP+ oxidoreductase | UDP-MurNAc + NADP ⇌ UDP-N-acetylglucosamine enolpyruvate + NADPH + H+ | cytosol | 1.1.1.158, 1.3.1.98 | pgn:PGN_1130 | -
UDP-N-acetylmuramate:NADP+ oxidoreductase | UDP-MurNAc + NAD ⇌ NADH + H+ + UDP-N-acetylglucosamine enolpyruvate | cytosol | 1.1.1.158, 1.3.1.98 | pgn:PGN_1130 | -
chitobiose N-acetylglucosaminohydrolase | Chitobiose + H2O ⇌ 2 N-Acetyl-beta-D-glucosamine | cytosol | 3.2.1.52 | pgi:PG_0011 or ecog:FIV45_17100 or pth:PTH_2281 or pgn:PGN_0039 | -
N-Acetylmuramate 6-Phosphate Hydro-Lyase (N-Acetyl-D-Glucosamine 6-Phosphate Forming) | 2-acetamido-3-O-[(1R)-1-carboxylatoethyl]-2-deoxy-6-O-phosphonato-beta-D-glucopyranose + H2O ⇌ N-Acetyl-D-glucosamine 6-phosphate + D-Lactate | cytosol | 4.2.1.126 | pgn:PGN_1196 | -
Udp-4-Deoxy-4-Formamido-L-Arabinose:Undecaprenyl-Phosphate 4-Deoxy-4-Formamido-L-Arabinosyltransferase | UDP-L-Ara4FN + H+ + Undecaprenylphosphate ⇌ Undecaprenyl phosphate alpha-L-Ara4FN + UDP | cytosol | 2.4.2.-, 2.7.8.30 | dao:Desac_2864 | -
rxn04703 | UDP-N-acetyl-D-galactosamine + H2O + 2 NAD ⇌ UDP-N-acetyl-D-galactosaminuronic acid + 2 NADH + 3 H+ | cytosol | 1.1.1.- | pgt:PGTDC60_2201 | -
Udp-N-Acetylglucosamine Hydro-Lyase (Inverting; Udp-2-Acetamido-2,6-Dideoxy-Beta-L-Arabino-Hexos-4-Ulose-Forming) | UDP-N-acetylglucosamine → UDP-2-acetamido-2,6-dideoxy-beta-L-arabino-4-hexulose + H2O | cytosol | 4.2.1.115 | dal:Dalk_0626 | -
Atp:D-Glucosamine 6-Phosphotransferase | GLUM + ATP ⇌ ADP + H+ + D-Glucosamine phosphate | cytosol | 2.7.1.1, 2.7.1.8 | pgi:PG_1100 | -
D-Glucosamine-6-Phosphate Aminohydrolase (Ketol Isomerizing) | D-Glucosamine phosphate + H2O ⇌ NH3 + 6-O-phosphonato-beta-D-fructofuranose | cytosol | 3.5.99.6 | pgi:PG_0803 or pgn:PGN_0606 | -
UDP-N-acetyl-D-glucosamine 2-epimerase | UDP-N-acetylglucosamine ⇌ UDP-N-acetyl-D-mannosamine | cytosol | 5.1.3.14 | pgi:PG_0120 | -
UDP-N-acetyl-D-mannosamine:NAD+ 1-oxidoreductase | UDP-N-acetyl-D-mannosamine + H2O + 2 NAD ⇌ UDP-N-acetyl-D-mannosaminouronate + 2 NADH + 3 H+ | cytosol | 1.1.1.-, 1.1.1.336 | pgn:PGN_0224 | -
Phosphoenolpyruvate:Udp-N-Acetyl-D-Glucosamine 1-Carboxyvinyl-Transferase | UDP-N-acetylglucosamine + Phosphoenolpyruvate → UDP-N-acetylglucosamine enolpyruvate + Phosphate | cytosol | 2.5.1.7 | pgi:PG_1366 | -

Subsystem: Amino sugar and nucleotide sugar metabolism